1437007.3 (emmamglass/PATHGENN): Streptomycin biosynthesis
Organism: Streptococcus pyogenes STAB902
7 reactions and 11 genes.
The model file names no subsystems; reactions are grouped by the subsystem or pathway that their identifiers have in BiGG, VMH, KEGG or MetaCyc, so a group may be only a fragment of its pathway.
Identifiers like myl:C3E77_01360 are KEGG genes, often of other species, which seem to stand in for this genome's matching genes.

reaction | equation | compartment | EC | gene rule | PMID
Hexokinase | ATP + D-Glucose <-> D-glucose-6-phosphate + ADP + H+ | cytosol | 2.7.1.1, 2.7.1.2 | myl:C3E77_01360 or fmo:C4N19_01680 or spy:SPy_1529 or ljo:LJ_0195 or pnr:AT302_01195 | -
Myo-Inositol-1(Or 4)-Monophosphatase | Inositol 3-phosphate + H2O -> Phosphate + L-Inositol | cytosol | 3.1.3.25 | spg:SpyM3_0883 | -
myo-Inositol:NAD+ 2-oxidoreductase | NAD + L-Inositol <-> 2-Inosose + NADH + H+ | cytosol | 1.1.1.18 | mauu:NCTC10437_03750 | -
Dttp:Alpha-D-Glucose-1-Phosphate Thymidylyltransferase | Glucose-1-phosphate + TTP <-> dTDPglucose + PPi | cytosol | 2.7.7.24 | spy:SPy_0933 | -
Dtdp-Glucose 4,6-Dehydratase | dTDPglucose -> H2O + dTDP-4-oxo-6-deoxy-D-glucose | cytosol | 4.2.1.46 | spm:spyM18_0993 | -
dTDP-4-dehydro-6-deoxy-D-glucose 3,5-epimerase | dTDP-4-oxo-6-deoxy-D-glucose <-> dTDP-4-oxo-L-rhamnose | cytosol | 5.1.3.13 | spy:SPy_0935 | -
Dtdp-4-Dehydrorhamnose Reductase | dTDP-4-oxo-L-rhamnose + NADPH + H+ <-> dTDP-rhamnose + NADP | cytosol | 1.1.1.133 | spg:SpyM3_0521 | -